AGORA2 Lactobacillus jensenii JV V16: Fatty acid biosynthesis
Organism: Lactobacillus jensenii JV V16
3 reactions and 1 gene.
Reactions are grouped by the subsystem they have in other AGORA2 strains.

reaction | equation | compartment | EC | gene rule | PMID
3-Hydroxy-OPC4-CoA :NAD+ Oxidoreductase | 3-Hydroxy-OPC4-CoA + Nicotinamide adenine dinucleotide <-> 3-Oxo-OPC4-CoA + proton + Nicotinamide adenine dinucleotide - reduced | cytoplasm | - | HMPREF0526_RS03420 | -
3-Hydroxy-OPC6-CoA:NAD+ Oxidoreductase | 3-Hydroxy-OPC6-CoA + Nicotinamide adenine dinucleotide <-> 3-Oxo-OPC6-CoA + proton + Nicotinamide adenine dinucleotide - reduced | cytoplasm | - | HMPREF0526_RS03420 | -
3-Hydroxy-OPC8-CoA:NAD+ Oxidoreductase | 3-Hydroxy-OPC8-CoA + Nicotinamide adenine dinucleotide <-> 3-Oxo-OPC8-CoA + proton + Nicotinamide adenine dinucleotide - reduced | cytoplasm | - | HMPREF0526_RS03420 | -